# De Novo Triacylglycerol Biosynthesis TG(i-20:0/a-15:0/i-13:0) (SMP0111171, PW112214)

Organism: Bos taurus
Category: Metabolic
Propagated by homology from PW041166

## Reactions and transport
1. NADH + Dihydroxyacetone phosphate + Hydrogen Ion => NAD + Glycerol 3-phosphate; catalysed by Glycerol-3-phosphate dehydrogenase [NAD(+)], cytoplasmic (GPD1)
2. Isoeicosanoyl-CoA + Glycerol 3-phosphate => Coenzyme A + LPA(i-20:0/0:0); catalysed by Dihydroxyacetone phosphate acyltransferase (GNPAT)
3. Transport: LPA(i-20:0/0:0) [Mitochondrial Outer Membrane] => LPA(i-20:0/0:0) [Endoplasmic Reticulum Membrane]
4. Anteisopentadecanoyl-CoA + LPA(i-20:0/0:0) => Coenzyme A + PA(i-20:0/a-15:0); catalysed by 1-acyl-sn-glycerol-3-phosphate acyltransferase alpha (AGPAT1)
5. Water + PA(i-20:0/a-15:0) => DG(i-20:0/a-15:0/0:0) + Phosphate; catalysed by Lipin 1 (LPIN1)
6. DG(i-20:0/a-15:0/0:0) + Isotridecanoyl-CoA => Coenzyme A + TG(i-20:0/a-15:0/i-13:0); catalysed by Diacylglycerol O-acyltransferase 1 (DGAT1)

## Linked pathways
Glycolysis via Dihydroxyacetone phosphate

## Proteins
Glycerol-3-phosphate dehydrogenase [NAD(+)], cytoplasmic (GPD1, Q5EA88); Dihydroxyacetone phosphate acyltransferase (GNPAT, A4IF87); Lipin 1 (LPIN1, E1BPE8); Diacylglycerol O-acyltransferase 1 (DGAT1, Q8MK44); 1-acyl-sn-glycerol-3-phosphate acyltransferase alpha (AGPAT1, Q95JH2)

## Metabolites
Anteisopentadecanoyl-CoA; Coenzyme A; DG(i-20:0/a-15:0/0:0); Dihydroxyacetone phosphate; Glycerol 3-phosphate; Hydrogen Ion; Isoeicosanoyl-CoA; Isotridecanoyl-CoA; LPA(i-20:0/0:0); NAD; NADH; PA(i-20:0/a-15:0); Phosphate; TG(i-20:0/a-15:0/i-13:0); Water

## Description
A triglyceride (TG, triacylglycerol, TAG, or triacylglyceride) is an ester derived from glycerol and three fatty acids. Triglycerides are the main constituents of body fat in humans and other animals, as well as vegetable fat. They are also present in the blood to enable the bidirectional transference of adipose fat and blood glucose from the liver, and are a major component of human skin oils (Wikipedia). De novo biosynthesis of triglycerides is also known as the phosphatidic acid pathway, and it is mainly associated with the liver and adipose tissue. All membrane-localized enzymes are coloured dark green in the image. First, dihydroxyacetone phosphate (or glycerone phosphate) from glycolysis is used by the cytosolic enzyme glycerol-3-phosphate dehydrogenase [NAD(+)] to synthesize sn-glycerol 3-phosphate. Second, the mitochondrial outer membrane enzyme glycerol-3-phosphate acyltransferase esterifies an acyl-group to the sn-1 position of sn-glycerol 3-phosphate to form 1-acyl-sn-glycerol 3-phosphate (lysophosphatidic acid or LPA). The next three steps are localized to the endoplasmic reticulum membrane. The enzyme 1-acyl-sn-glycerol-3-phosphate acyltransferase converts LPA into phosphatidic acid (1,2-diacyl-sn-glycerol 3-phosphate) by esterifying an acyl-group to the sn-2 position of the glycerol backbone. Next, magnesium-dependent phosphatidate phosphatase catalyzes the conversion of phosphatidic acid into diacylglycerol. Last, the enzyme diacylglycerol O-acyltransferase synthesizes triacylglycerol from diacylglycerol and a fatty acyl-CoA.

## References
PMID 8944226